AGORA2 Klebsiella pneumoniae subsp pneumoniae 1084: Xenobiotics metabolism
Organism: Klebsiella pneumoniae subsp pneumoniae 1084
69 reactions and 56 genes.
Reactions are grouped by the subsystem they have in other AGORA2 strains.

- 2 Atrazine + O2 <-> 2 Acetone + 2 Deisopropylatrazine in the cytoplasm. Atrazine: acetone transferase, encoded by WP_014907514.1.
- 2 Deethylatrazine + O2 <-> 2 Acetone + 2 Deisopropyldeethylatrazine in the cytoplasm. Deethylatrazine monooxygenase, encoded by WP_014907514.1.
- 2 Deisopropylatrazine + O2 <-> 2 Acetaldehyde + 2 Deisopropyldeethylatrazine in the cytoplasm. Deisopropylatrazine monooxygenase, encoded by WP_014907514.1.
- 2 Atrazine + O2 <-> 2 Acetaldehyde + 2 Deethylatrazine in the cytoplasm. Atrazine: Deethylatrazine methyltransferase, encoded by WP_014907514.1.
- Fluoroacetaldehyde + L-threonine <-> 4-Fluoro-L-threonine + Acetaldehyde in the cytoplasm. fluoroacetaldehyde:L-threonine aldehydetransferase, encoded by WP_004149616.1.
- Aldophosphamide + H+ + NADH <-> Alcophosphamide + NAD+ in the cytoplasm. alcophosphamide:NAD+ oxidoreductase, encoded by WP_004151585.1 or A79E_RS23180 or WP_041169029.1 or A79E_RS10460 or WP_004177639.1 or WP_004190212.1 or A79E_RS01275 or A79E_RS13365 or A79E_RS00430 or A79E_RS11445 or WP_014906811.1 or WP_004190773.1.
- H2O + NAD+ + o-Formylbenzoic acid <-> 2 H+ + NADH + Phthalate in the cytoplasm. 2-carboxybenzaldehyde dehydrogenase, encoded by A79E_RS12660 or WP_014907567.1 or WP_002913227.1 or WP_002920570.1 or A79E_RS01635.
- 2-Hydroxy-6-oxo-6-(2-carboxyphenyl)-hexa-2,4-dienoate + H2O <-> H+ + 2-Oxopent-4-enoate + Phthalate in the cytoplasm. 2-Hydroxy-6-oxo-6-(2-carboxyphenyl)-hexa-2,4-dienoate hydrolase, encoded by A79E_RS04715.
- 2-Hydroxy-6-oxo-(2-aminophenyl)-hexa-2,4-dienoate + H2O <-> anthranilate + H+ + 2-Oxopent-4-enoate in the cytoplasm. 2-Hydroxy-6-oxo-(2-aminophenyl)-hexa-2,4-dienoate benzoylhydrolase, encoded by A79E_RS04715.
- 2-Hydroxy-6-oxo-octa-2,4-dienoate + H2O <-> H+ + 2-Oxopent-4-enoate + Propionate in the cytoplasm. 2-Hydroxy-6-oxo-octa-2,4-dienoate acylhydrolase, encoded by A79E_RS04715.
- Cyclohexylamine + H2O + O2 -> Cyclohexanone + Hydrogen peroxide + Ammonium in the cytoplasm. Cyclohexylamine:oxygen oxidoreductase (deaminating), encoded by A79E_RS06180 or WP_004180927.1.
- (1-Hydroxycyclohexan-1-yl)acetyl-CoA <-> Acetyl-CoA + Cyclohexanone + H+ in the cytoplasm. (1-Hydroxycyclohexan-1-yl)acetyl-CoA cyclohexanone-lyase, encoded by WP_014907418.1 or A79E_RS10920.
- Cyclohexane + H+ + NADH + O2 -> Cyclohexanol + H2O + NAD+ in the cytoplasm. Cyclohexane Reductase (NADH), encoded by WP_014907514.1.
- H+ + Monochlorobenzene + NADH + O2 -> 3-Chloro-cis-1,2-dihydroxycyclohexa-3,5-diene + NAD+ in the cytoplasm. Chlorobenzene Reductase, encoded by A79E_RS16570.
- cis-3-Chloro-2-propene-1-ol + NAD+ <-> cis-3-Chloroallyl aldehyde + H+ + NADH in the cytoplasm. cis-3-Chloro-2-propene-1-ol:NAD+ oxidoreductase, encoded by A79E_RS11445 or WP_004190773.1 or WP_014906811.1 or A79E_RS13365 or A79E_RS00430 or WP_004190212.1 or A79E_RS01275 or A79E_RS10460 or WP_004177639.1 or WP_004151585.1 or WP_041169029.1 or A79E_RS23180.
- Cephalosporin C + H2O <-> Acetate + Deacetylcephalosporin C + H+ in the cytoplasm. Cephalosporin-C acetylhdrolase, encoded by WP_002883417.1.
- Carbazole + H+ + NADH + O2 -> 2-Aminobiphenyl-2,3-diol + NAD+ in the cytoplasm. 9H-carbazole,NADH:oxygen oxidoreductase (2,3-hydroxylating), encoded by A79E_RS16570.
- Dibenzo-p-dioxin + NADH + O2 -> NAD+ + 2,2,3-Trihydroxydiphenylether in the cytoplasm. Dibenzo-p-dioxin Reductase, encoded by A79E_RS16570.
- 3,4-Dichloroaniline + Malonyl-CoA <-> N-(3,4-Dichlorophenyl)-malonamate + CoA in the cytoplasm. Malonyl-CoA:3,4-dichloroaniline N-malonyltransferase, encoded by WP_004175970.1 or A79E_RS12120.
- 1,4-Dichlorobenzene + H+ + NADH + O2 -> 3,6-Dichloro-cis-1,2-dihydroxycyclohexa-3,5-diene + NAD+ in the cytoplasm. 1,4-Dichlorobenzene Reductase, encoded by A79E_RS16570.
- Dichloromethane + H2O <-> 2 Hydrochloric Acid + formaldehyde in the cytoplasm. Dichloromethane chloride-lyase (chloride-hydrolysing), encoded by WP_002883383.1 or A79E_RS25140 or A79E_RS03415.
- formaldehyde + Mycothiol + NAD+ <-> H+ + NADH + S-Formylmycothiol in the cytoplasm. formaldehyde:NAD+ oxidoreductase (mycothiol-formylating), encoded by A79E_RS12660 or WP_014907567.1 or WP_002913227.1 or WP_002920570.1 or A79E_RS01635.
- 5,6-Dihydro-5-fluorouracil + H2O <-> alpha-Fluoro-beta-ureidopropionic acid + H+ in the cytoplasm. 5,6-dihydro-5-fluorouracil amidohydrolase, encoded by A79E_RS08615 or A79E_RS13515 or A79E_RS07630.
- Dibenzofuran + H+ + NADH + O2 -> NAD+ + 2,2,3-Trihydroxybiphenyl in the cytoplasm. Dibenzofuran Reductase, encoded by A79E_RS16570.
- 5-Deoxy-5-fluorocytidine + H2O + H+ <-> 5-Deoxy-5-fluorouridine + Ammonium in the cytoplasm. 5-deoxy-5-fluorocytidine aminohydrolase, encoded by A79E_RS19400.
- 2,5-Dioxopiperazine + H2O <-> Glycylglycine in the cytoplasm. 2,5-Dioxopiperazine amidohydrolase, encoded by WP_004215084.1.
- Ethylbenzene + H+ + NADH + O2 -> cis-1,2-Dihydro-3-ethylcatechol + NAD+ in the cytoplasm. Ethylbenzene Reductase, encoded by A79E_RS16570.
- H2O + N-Formimino-L-aspartate <-> N-Formyl-L-aspartate + Ammonium in the cytoplasm. N-Formimino-L-aspartate iminohydrolase, encoded by A79E_RS19480.
- Fluorobenzene + H+ + NADH + O2 -> 1-Fluorocyclohexadiene-cis,cis-1,2-diol + NAD+ in the cytoplasm. Fluorobenzene Reductase: NADPH, encoded by A79E_RS16570.
- Fluorobenzene + H+ + NADH + O2 -> 4-Fluorocyclohexadiene-cis,cis-1,2-diol + NAD+ in the cytoplasm. Fluorobenzene Reductase: NADH, encoded by A79E_RS16570.
- 4-Sulfobenzaldehyde + H2O + NAD+ <-> 4-Sulfobenzoate + 2 H+ + NADH in the cytoplasm. 4-formylbenzenesulfonate:NAD+ oxidoreductase, encoded by WP_014907507.1.
- 5-Fluorodeoxyuridine + ATP <-> 5-Fluorodeoxyuridine monophosphate + ADP in the cytoplasm. ATP:5-fluorodeoxyuridine 5-phosphotransferase, encoded by WP_002915158.1.
- Diphenylenemethane + H+ + NADH + O2 -> Diphenylene carbinol + H2O + NAD+ in the cytoplasm. fluorene,NADH:oxygen oxidoreductase, encoded by A79E_RS16570.
- 5-Fluorouridine + ATP <-> 5-Fluorouridine monophosphate + ADP in the cytoplasm. ATP:5-fluorouridine 5-phosphotransferase, encoded by WP_014907003.1 or A79E_RS04835.
- 5-Fluorouracil + H+ + 5-Phospho-alpha-D-ribose 1-diphosphate <-> 5-Fluorouridine monophosphate + Diphosphate in the cytoplasm. 5-fluorouridine monophosphate:diphosphate phospho-alpha-D-ribosyl-transferase, encoded by A79E_RS07195 or WP_002913213.1.
- ATP + Guanidinoethyl methyl phosphate <-> ADP + H+ + N-Phosphoguanidinoethyl methyl phosphate in the cytoplasm. ATP:guanidinoethyyl-methyl-phosphate phosphotransferase, encoded by A79E_RS06540.
- 4-Hydroxybenzoylformate + H+ <-> 4-Hydroxybenzaldehyde (iJN746) + CO2 in the cytoplasm. 4-Hydroxybenzoylformate carboxy-lyase, encoded by A79E_RS15035 or A79E_RS16560.
- Chloral Hydrate + H+ + NADH -> Trichloroethanol + H2O + NAD+ in the cytoplasm. Trichloroethanol:NAD+ Oxidoreductase (EC 1.1.1.1), encoded by WP_004177639.1 or A79E_RS10460 or A79E_RS23180 or WP_004151585.1 or WP_041169029.1 or A79E_RS11445 or WP_004190773.1 or WP_014906811.1 or A79E_RS13365 or A79E_RS00430 or WP_004190212.1 or A79E_RS01275.
- 2-Hydroxy-4-hydroxymethyl-benzaldehyde + H2O + NAD+ <-> 4-Hydroxymethylsalicylate + 2 H+ + NADH in the cytoplasm. 4-Hydroxymethylsalicylaldehyde: NAD+ Oxidoreductase, encoded by A79E_RS12660 or A79E_RS01635 or WP_002913227.1 or WP_002920570.1 or WP_014907567.1.
- 1-Hydroxy-2-naphthaldehyde + H2O + NAD+ <-> 1-Hydroxy-2-naphthoate + 2 H+ + NADH in the cytoplasm. 1-Hydroxy-2-naphthaldehyde: NAD+ Oxidoreductase, encoded by WP_014907567.1 or WP_002920570.1 or WP_002913227.1 or A79E_RS01635 or A79E_RS12660.
- 6-Oxo-2-hydroxycyclohexane-1-carboxyl-CoA + H2O <-> 3-Hydroxypimelyl-CoA + H+ in the cytoplasm. 2-hydroxy-6-oxocyclohexane-1-carbonyl-CoA hydrolase (decyclizing), encoded by A79E_RS07775 or WP_014907188.1.
- 6-Ketoxycyclohex-1-ene-1-carboxyl-CoA + 2 H2O <-> 3-Hydroxypimelyl-CoA + H+ in the cytoplasm. 6-oxocyclohex-1-ene-1-carbonyl-CoA hydrolase (decyclizing), encoded by A79E_RS04715.
- 4-Hydroxy-5-phenyltetrahydro-1,3-oxazin-2-one + NAD+ <-> 5-Phenyl-1,3-oxazinane-2,4-dione + H+ + NADH in the cytoplasm. 4-hydroxy-5-phenyltetrahydro-1,3-oxazin-2-one:NAD+ oxidoreductase, encoded by WP_004151585.1 or WP_041169029.1 or A79E_RS23180 or A79E_RS10460 or WP_004177639.1 or A79E_RS11445 or WP_014906811.1 or WP_004190773.1 or WP_004190212.1 or A79E_RS01275 or A79E_RS13365 or A79E_RS00430.
- 3-Isopropylbut-3-enoyl-CoA + H2O <-> 3-Isopropylbut-3-enoic acid + CoA + 2 H+ in the cytoplasm. 3-Isopropylbut-3-enoyl-CoA thioesterase, encoded by A79E_RS07775 or WP_014907188.1.
- H+ + NADH + O2 + p-Cumate -> cis-2,3-Dihydroxy-2,3-dihydro-p-cumate + NAD+ in the cytoplasm. 4-isopropylbenzoate:oxygen 2,3-oxidoreductase, encoded by A79E_RS16570.
- 4-Isopropenyl-2-ketocyclohexane-1-carboxyl-CoA + H2O <-> 3-Isopropenylpimelyl-CoA + H+ in the cytoplasm. 4-Isopropenyl-2-oxy-cyclohexanecarboxyl-CoA Hydrolase, encoded by A79E_RS04715.
- 2-Oxocyclohexane-1-carbonyl-CoA + H2O <-> 2 H+ + Pimeloyl-CoA in the cytoplasm. 2-Ketocyclohexane-1-carboxyl-CoA Hydrolase, encoded by WP_014907188.1 or A79E_RS07775.
- ATP + Deoxy-5-methylcytidylate <-> 5-Methyldeoxycytidine diphosphate + ADP in the cytoplasm. ATP:5-methyldeoxycytidine-5-phosphate phosphotransferase, encoded by WP_002889306.1.
- H2O + 2-Hydroxy-3-methylbenzaldehyde + NAD+ <-> 3-Methylsalicylate + 2 H+ + NADH in the cytoplasm. 3-Methylsalicylaldehyde: NAD+ Oxidoreductase, encoded by WP_002920570.1 or WP_002913227.1 or A79E_RS01635 or WP_014907567.1 or A79E_RS12660.
- H+ + NADPH + Narbomycin + O2 -> H2O + NADP+ + Pikromycin in the cytoplasm. narbomycin,reduced ferredoxin:oxygen oxidoreductase (pikromycin-forming), encoded by WP_004146953.1.
- 1-Naphthaldehyde + H2O + NAD+ <-> alpha-Naphthoic acid + 2 H+ + NADH in the cytoplasm. 1-Naphthaldehyde: NAD+ Oxidoreductase, encoded by A79E_RS12660 or WP_014907567.1 or WP_002913227.1 or WP_002920570.1 or A79E_RS01635.
- alpha-Naphthoic acid + H+ + NADH + O2 -> cis-1,2-Dihydroxy-1,2-dihydro-8-carboxynaphthalene + NAD+ in the cytoplasm. 1-Naphthoate Reductase, encoded by A79E_RS16570.
- 2-Naphthaldehyde + H2O + NAD+ <-> beta-Naphthoic acid + 2 H+ + NADH in the cytoplasm. 2-Naphthaldehyde: NAD+ Oxidoreductase, encoded by WP_002920570.1 or WP_002913227.1 or A79E_RS01635 or WP_014907567.1 or A79E_RS12660.
- 6-Oxo-2-hydroxy-7-(4-chlorophenyl)-3,8,8-trichloroocta-2E,4E,7E- trienoate + H2O <-> 2-(4-Chlorophenyl)-3,3-dichloropropenoate + H+ + 2-Hydroxy-3-chloropenta-2,4-dienoate in the cytoplasm. 6-Oxo-2-hydroxy-7-(4-chlorophenyl)-3,8,8-trichloroocta-2E,4E,7E-trienoate hydrolase, encoded by A79E_RS04715.
- 2-Methylbenzoic acid + H+ + NADH + O2 -> 1,2-Dihydroxy-6-methylcyclohexa-3,5-dienecarboxylate + NAD+ in the cytoplasm. o-Toluate Reductase, encoded by A79E_RS16570.
- H2O + Penicillin <-> H+ + Penicilloic acid in the cytoplasm. Penicillin hydrolase, encoded by A79E_RS08615 or A79E_RS07630 or A79E_RS13515.
- H2O + Penicillin G -> Benzylpenicilloic acid + H+ in the cytoplasm. Penicillin G Hydrolase, encoded by A79E_RS08615 or A79E_RS13515 or A79E_RS07630.
- H2O + Paraoxon <-> 4-nitrophenolate + Diethylphosphoric acid + H+ in the cytoplasm. Paraoxon Hydrolase, encoded by A79E_RS00215 or WP_014906742.1.
- H2O + Parathion <-> 4-nitrophenolate + Diethylthiophosphoric acid + H+ in the cytoplasm. Parathion Hydrolase, encoded by WP_014906742.1 or A79E_RS00215.
- 2-Phenyl-1,3-propanediol monocarbamate + NAD+ <-> 3-Carbamoyl-2-phenylpropionaldehyde + H+ + NADH in the cytoplasm. 2-phenyl-1,3-propanediol monocarbamate:NAD+ oxidoreductase, encoded by A79E_RS10460 or WP_004177639.1 or WP_004151585.1 or A79E_RS23180 or WP_041169029.1 or WP_004190773.1 or WP_014906811.1 or A79E_RS11445 or A79E_RS00430 or A79E_RS13365 or A79E_RS01275 or WP_004190212.1.
- Styrene oxide <-> phenylacetaldehyde in the cytoplasm. Styrene-oxide isomerase, encoded by WP_002915711.1.
- H+ + NADH + O2 + Styrene -> NAD+ + Styrene cis-glycol in the cytoplasm. Styrene Reductase, encoded by A79E_RS16570.
- H+ + NADH + O2 + Trichlorobenzene A -> NAD+ + 3,4,6-Trichloro-cis-1,2-dihydroxycyclohexa-3,5-diene in the cytoplasm. 1,2,4-Trichlorobenzene Reductase, encoded by A79E_RS16570.
- NAD+ + trans-3-Chloro-2-propene-1-ol <-> H+ + NADH + trans-3-Chloroallyl aldehyde in the cytoplasm. trans-3-Chloro-2-propene-1-ol:NAD+ oxidoreductase, encoded by WP_004177639.1 or A79E_RS10460 or WP_041169029.1 or WP_004151585.1 or A79E_RS23180 or WP_004190773.1 or WP_014906811.1 or A79E_RS11445 or A79E_RS00430 or A79E_RS13365 or A79E_RS01275 or WP_004190212.1.
- Hydroxymethylbenzene|Phenylcarbinol|Phenylmethanol|Benzenemethanol|alpha-Hydroxytoluene|Benzyl alcohol + Oxidized ferredoxin + H2O <-> Reduced ferredoxin + O2 + Toluene in the cytoplasm. toluene, ferredoxin:oxygen oxidoreductase, encoded by WP_014907514.1.
- 6-Thioinosine 5-monophosphate + H2O + NAD+ <-> 6-Thioxanthine 5-monophosphate + H+ + NADH in the cytoplasm. 6-thioinosine 5-monophosphate:NAD+ oxidoreductase, encoded by WP_004151980.1.
- NADH + O2 + Toluene-4-sulfonate -> 4-Methylcatechol + NAD+ + Sulfite in the cytoplasm. toluene-4-sulfonate,NADH:oxygen oxidoreductase (3,4-hydroxylating, sulfite-forming), encoded by A79E_RS16570.
- H+ + NADPH + O2 + Toluate -> cis-1,2-Dihydroxy-4-methylcyclohexa-3,5-diene-1-carboxylate + NADP+ in the cytoplasm. Toluate Reductase, encoded by A79E_RS16570.
- ATP + Viomycin <-> ADP + H+ + O-Phosphoviomycin in the cytoplasm. ATP:viomycin O-phosphotransferase, encoded by WP_002884819.1 or A79E_RS24535.

Genes: WP_014907514.1, WP_004151585.1, A79E_RS23180, WP_041169029.1, A79E_RS10460, WP_004177639.1, WP_004190212.1, A79E_RS01275, A79E_RS13365, A79E_RS00430, A79E_RS11445, WP_014906811.1, WP_004190773.1, A79E_RS12660, WP_014907567.1, WP_002913227.1, WP_002920570.1, A79E_RS01635, A79E_RS06180, WP_004180927.1, A79E_RS16570, WP_002883417.1, WP_004175970.1, A79E_RS12120, WP_002883383.1, A79E_RS25140, A79E_RS03415, A79E_RS08615, A79E_RS13515, A79E_RS07630, A79E_RS19400, WP_004215084.1, A79E_RS19480, WP_014907507.1, WP_002915158.1, WP_004149616.1, WP_014907003.1, A79E_RS04835, A79E_RS07195, WP_002913213.1, A79E_RS06540, A79E_RS15035, A79E_RS16560, WP_014907418.1, A79E_RS10920, A79E_RS04715, A79E_RS07775, WP_014907188.1, WP_002889306.1, WP_004146953.1, A79E_RS00215, WP_014906742.1, WP_002915711.1, WP_004151980.1, WP_002884819.1, A79E_RS24535